One subsystem of Pseudomonas_fluorescens_Pf-5_SEED_model (yw595/SEED), a genome-scale metabolic model of Pseudomonas fluorescens: 14 reactions and 20 genes.
The model file names no subsystems; reactions are grouped by the subsystem or pathway that their identifiers have in BiGG, VMH, KEGG or MetaCyc, so a group may be only a fragment of its pathway.

1. Acetyl-CoA:D-glucosamine-1-phosphate N-acetyltransferase, EC 2.3.1.4
   Acetyl-CoA + D-Glucosamine1-phosphate → CoA + H+ + N-Acetyl-D-glucosamine1-phosphate  (cytosol)
   Genes: peg.6344

2. UTP:N-acetyl-alpha-D-glucosamine-1-phosphate uridylyltransferase, EC 2.7.7.23
   UTP + N-Acetyl-D-glucosamine1-phosphate ⇌ PPi + UDP-N-acetylglucosamine  (cytosol)
   Genes: peg.6344

3. UDP-N-acetyl-D-glucosamine 2-epimerase, EC 5.1.3.14
   H2O + UDP-N-acetylglucosamine ⇌ UDP + N-Acetyl-D-mannosamine  (cytosol)
   Genes: (peg.3676) or (peg.5218)

4. N-Acetylneuraminate pyruvate-lyase (pyruvate-phosphorylating), EC 2.5.1.56
   H2O + Phosphoenolpyruvate + N-Acetyl-D-mannosamine → Phosphate + H+ + Neu5Ac  (cytosol)
   Genes: peg.1664

5. CTP:N-acylneuraminate cytidylyltransferase, EC 2.7.7.43
   CTP + Neu5Ac → PPi + CMP-N-acetylneuraminate  (cytosol)
   Genes: peg.1662 and peg.1663

6. N-Acyl-D-glucosamine 2-epimerase, EC 5.1.3.8
   N-Acetyl-D-glucosamine ⇌ N-Acetyl-D-mannosamine  (cytosol)
   Genes: peg.4723

7. Phosphoenolpyruvate:UDP-N-acetyl-D-glucosamine, EC 2.5.1.7
   UDP-N-acetylglucosamine + Phosphoenolpyruvate ⇌ Phosphate + H+ + UDP-N-acetylglucosamine enolpyruvate  (cytosol)
   Genes: peg.949

8. UDP-N-acetylmuramate:NADP+ oxidoreductase, EC 1.1.1.158, 1.3.1.98
   NADPH + H+ + UDP-N-acetylglucosamine enolpyruvate → NADP + UDP-MurNAc  (cytosol)
   Genes: peg.1816

9. UDP-N-acetyl-D-glucosamine 2-epimerase, EC 5.1.3.14
   UDP-N-acetylglucosamine ⇌ UDP-N-acetyl-D-mannosamine  (cytosol)
   Genes: (peg.3676) or (peg.5218)

10. UDP-N-acetyl-D-glucosamine 4-epimerase, EC 5.1.3.7
   UDP-N-acetylglucosamine ⇌ UDP-N-acetyl-D-galactosamine  (cytosol)
   Genes: (peg.4410) or (peg.5518) or (peg.3031) or (peg.4690) or (peg.5604) or (peg.5601) or (peg.5648)

11. N-Acetyl-D-glucosamine-6-phosphate amidohydrolase, EC 3.5.1.25
   H2O + N-Acetyl-D-glucosamine 6-phosphate ⇌ Acetate + D-Glucosamine phosphate  (cytosol)
   Genes: peg.1110

12. D-Glucosamine 1-phosphate 1,6-phosphomutase, EC 5.4.2.2
   D-Glucosamine1-phosphate ⇌ D-Glucosamine phosphate  (cytosol)
   Genes: peg.859

13. D-Glucosamine-6-phosphate ketol-isomerase(deaminating), EC 3.5.99.6
   H2O + D-Glucosamine phosphate → NH3 + D-fructose-6-phosphate  (cytosol)
   Genes: peg.1109

14. CDPglucose 4,6-hydro-lyase, EC 4.2.1.45
   CDP-glucose → H2O + CDP-4-dehydro-6-deoxy-D-glucose  (cytosol)
   Genes: peg.5211

Subsystem: Amino sugar and nucleotide sugar metabolism